Exchange and demand reactions in Streptococcus pneumoniae TIGR4
Subsystem of 170187.11 (emmamglass/PATHGENN), a genome-scale metabolic model of Streptococcus pneumoniae TIGR4. It holds 54 reactions.

Boundary reactions, extracellular, both ways: L-Tyrosine; Fe2+; Adenosine; Trithionate; Nitrate; Nicotinamide; Sulfite; Sulfate; Citrulline; Thiamin; Mn2+; L-Methionine; L-Histidine; BIOT; L-Leucine; Riboflavin; Co2+; Ca2+; Na+; L-Cysteine; Folate; PAN; Phosphate; L-Phenylalanine; L-Valine; Cl-; Thyminose; Deoxycytidine; Deoxyguanosine; Pyridoxol; L-Tryptophan; K+; L-Proline; Mg; Nitrite; H+; D-mannose-6-phosphate; H2O; Ubiquinol-8; L-Alanine; L-Arginine; L-Asparagine; L-Aspartate; L-Glutamine; L-Glutamate; Glycine; L-Isoleucine; L-Lysine; L-Serine; L-Threonine; D-Glucose; Succinate; Fumarate.
Boundary reactions, cytosol, leaves the system: Biomass.